EMBL GEMs Prevotella amnii DSM 23384 JCM 14753: Transport, Inner Membrane
Organism: Prevotella amnii DSM 23384 JCM 14753
91 reactions and 19 genes.
The model file names no subsystems; reactions are grouped by the subsystem or pathway that their identifiers have in BiGG, VMH, KEGG or MetaCyc, so a group may be only a fragment of its pathway.

1. 1,2 diacylglycerol transport via flipping (periplasm to cytoplasm, n-C16:0)
   1,2-Diacyl-sn-glycerol (dihexadecanoyl, n-C16:0) [periplasm] -> 1,2-Diacyl-sn-glycerol (dihexadecanoyl, n-C16:0) [cytosol]

2. 1,2 diacylglycerol transport via flipping (periplasm to cytoplasm, n-C18:1)
   1,2-Diacyl-sn-glycerol (dioctadec-11-enoyl, n-C18:1) [periplasm] -> 1,2-Diacyl-sn-glycerol (dioctadec-11-enoyl, n-C18:1) [cytosol]

3. 2-Acyl-sn-glycero-3-phosphatidate (n-C14:1) transporter via facilitated diffusion (periplasm)
   2-tetradec-7-enoyl-sn-glycerol 3-phosphate [periplasm] -> 2-tetradec-7-enoyl-sn-glycerol 3-phosphate [cytosol]

4. 2-Acyl-sn-glycero-3-phosphoethanolamine (n-C12:0) transporter via facilitated diffusion (periplasm)
   2-Acyl-sn-glycero-3-phosphoethanolamine (n-C12:0) [periplasm] -> 2-Acyl-sn-glycero-3-phosphoethanolamine (n-C12:0) [cytosol]

5. 2-Acyl-sn-glycero-3-phosphoethanolamine (n-C14:0) transporter via facilitated diffusion (periplasm)
   2-Acyl-sn-glycero-3-phosphoethanolamine (n-C14:0) [periplasm] -> 2-Acyl-sn-glycero-3-phosphoethanolamine (n-C14:0) [cytosol]

6. 2-Acyl-sn-glycero-3-phosphoethanolamine (n-C14:1) transporter via facilitated diffusion (periplasm)
   2-Acyl-sn-glycero-3-phosphoethanolamine (n-C14:1) [periplasm] -> 2-Acyl-sn-glycero-3-phosphoethanolamine (n-C14:1) [cytosol]

7. 2-Acyl-sn-glycero-3-phosphoethanolamine (n-C16:1) transporter via facilitated diffusion (periplasm)
   2-Acyl-sn-glycero-3-phosphoethanolamine (n-C16:1) [periplasm] -> 2-Acyl-sn-glycero-3-phosphoethanolamine (n-C16:1) [cytosol]

8. 2-Acyl-sn-glycero-3-phosphoethanolamine (n-C18:1) transporter via facilitated diffusion (periplasm)
   2-Acyl-sn-glycero-3-phosphoethanolamine (n-C18:1) [periplasm] -> 2-Acyl-sn-glycero-3-phosphoethanolamine (n-C18:1) [cytosol]

9. 2-Acyl-sn-glycero-3-phosphoglycerol (n-C12:0) transporter via facilitated diffusion (periplasm)
   2-Acyl-sn-glycero-3-phosphoglycerol (n-C12:0) [periplasm] -> 2-Acyl-sn-glycero-3-phosphoglycerol (n-C12:0) [cytosol]

10. 2-Acyl-sn-glycero-3-phosphoglycerol (n-C14:0) transporter via facilitated diffusion (periplasm)
   2-Acyl-sn-glycero-3-phosphoglycerol (n-C14:0) [periplasm] -> 2-Acyl-sn-glycero-3-phosphoglycerol (n-C14:0) [cytosol]

11. 2-Acyl-sn-glycero-3-phosphoglycerol (n-C14:1) transporter via facilitated diffusion (periplasm)
   2-Acyl-sn-glycero-3-phosphoglycerol (n-C14:1) [periplasm] -> 2-Acyl-sn-glycero-3-phosphoglycerol (n-C14:1) [cytosol]

12. 2-Acyl-sn-glycero-3-phosphoglycerol (n-C16:0) transporter via facilitated diffusion (periplasm)
   2-Acyl-sn-glycero-3-phosphoglycerol (n-C16:0) [periplasm] -> 2-Acyl-sn-glycero-3-phosphoglycerol (n-C16:0) [cytosol]

13. 2-Acyl-sn-glycero-3-phosphoglycerol (n-C16:1) transporter via facilitated diffusion (periplasm)
   2-Acyl-sn-glycero-3-phosphoglycerol (n-C16:1) [periplasm] -> 2-Acyl-sn-glycero-3-phosphoglycerol (n-C16:1) [cytosol]

14. 2-Acyl-sn-glycero-3-phosphoglycerol (n-C18:0) transporter via facilitated diffusion (periplasm)
   2-Acyl-sn-glycero-3-phosphoglycerol (n-C18:0) [periplasm] -> 2-Acyl-sn-glycero-3-phosphoglycerol (n-C18:0) [cytosol]

15. 2-Acyl-sn-glycero-3-phosphoglycerol (n-C18:1) transporter via facilitated diffusion (periplasm)
   2-Acyl-sn-glycero-3-phosphoglycerol (n-C18:1) [periplasm] -> 2-Acyl-sn-glycero-3-phosphoglycerol (n-C18:1) [cytosol]

16. 2-oxobutanoate transport out via proton symport (periplasm)
   2-Oxobutanoate [cytosol] + H+ [cytosol] -> H+ [periplasm] + 2-Oxobutanoate [periplasm]

17. Adenine transport via proton symport (reversible) (periplasm)
   Adenine [periplasm] + H+ [periplasm] <-> Adenine [cytosol] + H+ [cytosol]
   Genes: WP_008449291.1 or WP_019036523.1

18. Adenosine transport in via proton symport (periplasm)
   Adenosine [periplasm] + H+ [periplasm] <-> Adenosine [cytosol] + H+ [cytosol]
   Genes: WP_019036440.1

19. D-alanyl-D-alanine (DalaDala) transport via ABC system (periplasm)
   ATP [cytosol] + H2O [cytosol] + D-Alanyl-D-alanine [periplasm] -> ADP [cytosol] + D-Alanyl-D-alanine [cytosol] + H+ [cytosol] + Phosphate [cytosol]

20. Arsenite transporter via sodium antiport (periplasm)
   Arsenite [cytosol] + Sodium [periplasm] -> Sodium [cytosol] + Arsenite [periplasm]

21. Arsenate reversible transport via symport (periplasm)
   H+ [periplasm] + Arsenate [periplasm] <-> Arsenate [cytosol] + H+ [cytosol]
   Genes: WP_008450616.1

22. Aspartate transport via proton symport (2 H) (periplasm)
   L-Aspartate [periplasm] + 2 H+ [periplasm] -> L-Aspartate [cytosol] + 2 H+ [cytosol]

23. CO2 transporter via diffusion (periplasm)
   CO2 [periplasm] <-> CO2 [cytosol]
   Genes: none (spontaneous)

24. Cytidine transport in via proton symport (periplasm)
   Cytidine [periplasm] + H+ [periplasm] <-> Cytidine [cytosol] + H+ [cytosol]
   Genes: WP_019036440.1

25. Deoxyadenosine transport in via proton symport (periplasm)
   Deoxyadenosine [periplasm] + H+ [periplasm] -> Deoxyadenosine [cytosol] + H+ [cytosol]
   Genes: WP_019036440.1

26. D-alanine transport in via proton symport (periplasm)
   D-Alanine [periplasm] + H+ [periplasm] -> D-Alanine [cytosol] + H+ [cytosol]

27. Deoxycytidine transport in via proton symport (periplasm)
   Deoxycytidine [periplasm] + H+ [periplasm] -> Deoxycytidine [cytosol] + H+ [cytosol]
   Genes: WP_019036440.1

28. Deoxyguanosine transport in via proton symport (periplasm)
   Deoxyguanosine [periplasm] + H+ [periplasm] -> Deoxyguanosine [cytosol] + H+ [cytosol]
   Genes: WP_019036440.1

29. Deoxyinosine transport in via proton symport (periplasm)
   Deoxyinosine [periplasm] + H+ [periplasm] -> Deoxyinosine [cytosol] + H+ [cytosol]
   Genes: WP_019036440.1

30. Deoxyuridine transport in via proton symport (periplasm)
   Deoxyuridine [periplasm] + H+ [periplasm] -> Deoxyuridine [cytosol] + H+ [cytosol]
   Genes: WP_019036440.1

31. Fatty-acid--CoA ligase (isovalerate transport via vectoral Co-A coupling)
   ATP [cytosol] + Coenzyme A [cytosol] + H+ [periplasm] + 3-Methylbutanoic acid [periplasm] -> AMP [cytosol] + H+ [cytosol] + Diphosphate [cytosol] + Isovaleryl-CoA [cytosol]

32. Iron (II) transport via ABC system (GTP) (periplasm)
   GTP [cytosol] + H2O [cytosol] + Fe2+ [periplasm] -> Fe2+ [cytosol] + GDP [cytosol] + H+ [cytosol] + Phosphate [cytosol]
   Genes: WP_008447212.1

33. Iron (III) transport via ABC system (GTP) (periplasm)
   GTP [cytosol] + H2O [cytosol] + Fe3+ [periplasm] -> Fe3+ [cytosol] + GDP [cytosol] + H+ [cytosol] + Phosphate [cytosol]
   Genes: WP_008447212.1

34. Enterochelin transport2 via ABC system periplasm
   ATP [cytosol] + Enterochelin [cytosol] + H2O [cytosol] -> ADP [cytosol] + H+ [cytosol] + Phosphate [cytosol] + Enterochelin [periplasm]
   Genes: WP_019036707.1

35. Formate transport via diffusion (cytoplasm to periplasm)
   Formate [cytosol] -> Formate [periplasm]

36. Glycerol-3-phosphate : phosphate antiporter (periplasm)
   Phosphate [cytosol] + Glycerol 3-phosphate [periplasm] -> Glycerol 3-phosphate [cytosol] + Phosphate [periplasm]
   Genes: WP_019035725.1

37. Glycerol transport via channel (periplasm)
   Glycerol [cytosol] <-> Glycerol [periplasm]
   Genes: none (spontaneous)

38. Guanosine transport in via proton symport (periplasm)
   Guanosine [periplasm] + H+ [periplasm] -> Guanosine [cytosol] + H+ [cytosol]
   Genes: WP_019036440.1

39. Guanine transport in via proton symport (periplasm)
   Guanine [periplasm] + H+ [periplasm] -> Guanine [cytosol] + H+ [cytosol]
   Genes: WP_008449291.1

40. H2O transport via diffusion (periplasm)
   H2O [periplasm] <-> H2O [cytosol]
   Genes: none (spontaneous)

41. L-isoleucine reversible transport via proton symport (periplasm)
   H+ [periplasm] + L-Isoleucine [periplasm] <-> H+ [cytosol] + L-Isoleucine [cytosol]

42. Inosine transport in via proton symport (periplasm)
   H+ [periplasm] + Inosine [periplasm] <-> H+ [cytosol] + Inosine [cytosol]
   Genes: WP_019036440.1

43. KDO(2)-lipid IV A transport via ABC system (periplasm)
   ATP [cytosol] + H2O [cytosol] + KDO(2)-lipid IV(A) [cytosol] -> ADP [cytosol] + H+ [cytosol] + Phosphate [cytosol] + KDO(2)-lipid IV(A) [periplasm]
   Genes: WP_008449150.1 or WP_019036034.1 or WP_024992615.1

44. L-alanyl-L-glutamate transport in via proton symport (periplasm)
   L-alanine-L-glutamate [periplasm] + H+ [periplasm] -> L-alanine-L-glutamate [cytosol] + H+ [cytosol]
   Genes: WP_008447556.1

45. Methanol reversible transport via diffusion (periplasm)
   Methanol [periplasm] <-> Methanol [cytosol]
   Genes: none (spontaneous)

46. Phosphatidate transport via ABC system (n-C12:0, periplasm)
   ATP [cytosol] + H2O [cytosol] + 1,2-didodecanoyl-sn-glycerol 3-phosphate [cytosol] -> ADP [cytosol] + H+ [cytosol] + Phosphate [cytosol] + 1,2-didodecanoyl-sn-glycerol 3-phosphate [periplasm]
   Genes: WP_008449150.1 or WP_019036034.1 or WP_019036847.1 or WP_024992615.1

47. Phosphatidate transport via ABC system (n-C14:0, periplasm)
   ATP [cytosol] + H2O [cytosol] + 1,2-ditetradecanoyl-sn-glycerol 3-phosphate [cytosol] -> ADP [cytosol] + H+ [cytosol] + Phosphate [cytosol] + 1,2-ditetradecanoyl-sn-glycerol 3-phosphate [periplasm]
   Genes: WP_008449150.1 or WP_019036034.1 or WP_019036847.1 or WP_024992615.1

48. Phosphatidate transport via ABC system (n-C14:1, periplasm)
   ATP [cytosol] + H2O [cytosol] + 1,2-ditetradec-7-enoyl-sn-glycerol 3-phosphate [cytosol] -> ADP [cytosol] + H+ [cytosol] + Phosphate [cytosol] + 1,2-ditetradec-7-enoyl-sn-glycerol 3-phosphate [periplasm]
   Genes: WP_008449150.1 or WP_019036034.1 or WP_019036847.1 or WP_024992615.1

49. Phosphatidate transport via ABC system (n-C16:0, periplasm)
   ATP [cytosol] + H2O [cytosol] + 1,2-dihexadecanoyl-sn-glycerol 3-phosphate [cytosol] -> ADP [cytosol] + H+ [cytosol] + Phosphate [cytosol] + 1,2-dihexadecanoyl-sn-glycerol 3-phosphate [periplasm]
   Genes: WP_008449150.1 or WP_019036034.1 or WP_019036847.1 or WP_024992615.1

50. Phosphatidate transport via ABC system (n-C16:1, periplasm)
   ATP [cytosol] + H2O [cytosol] + 1,2-dihexadec-9-enoyl-sn-glycerol 3-phosphate [cytosol] -> ADP [cytosol] + H+ [cytosol] + Phosphate [cytosol] + 1,2-dihexadec-9-enoyl-sn-glycerol 3-phosphate [periplasm]
   Genes: WP_008449150.1 or WP_019036034.1 or WP_019036847.1 or WP_024992615.1

51. Phosphatidate transport via ABC system (n-C18:0, periplasm)
   ATP [cytosol] + H2O [cytosol] + 1,2-dioctadecanoyl-sn-glycerol 3-phosphate [cytosol] -> ADP [cytosol] + H+ [cytosol] + Phosphate [cytosol] + 1,2-dioctadecanoyl-sn-glycerol 3-phosphate [periplasm]
   Genes: WP_008449150.1 or WP_019036034.1 or WP_019036847.1 or WP_024992615.1

52. Phosphatidate transport via ABC system (n-C18:1, periplasm)
   ATP [cytosol] + H2O [cytosol] + 1,2-dioctadec-11-enoyl-sn-glycerol 3-phosphate [cytosol] -> ADP [cytosol] + H+ [cytosol] + Phosphate [cytosol] + 1,2-dioctadec-11-enoyl-sn-glycerol 3-phosphate [periplasm]
   Genes: WP_008449150.1 or WP_019036034.1 or WP_019036847.1 or WP_024992615.1

53. Phosphatidylethanolamine transport via ABC system (n-C12:0, periplasm)
   ATP [cytosol] + H2O [cytosol] + Phosphatidylethanolamine (didodecanoyl, n-C12:0) [cytosol] -> ADP [cytosol] + H+ [cytosol] + Phosphate [cytosol] + Phosphatidylethanolamine (didodecanoyl, n-C12:0) [periplasm]
   Genes: WP_008449150.1 or WP_008449702.1 or WP_019036034.1 or WP_019036847.1 or WP_024992615.1

54. Phosphatidylethanolamine transport via ABC system (n-C14:0, periplasm)
   ATP [cytosol] + H2O [cytosol] + Phosphatidylethanolamine (ditetradecanoyl, n-C14:0) [cytosol] -> ADP [cytosol] + H+ [cytosol] + Phosphate [cytosol] + Phosphatidylethanolamine (ditetradecanoyl, n-C14:0) [periplasm]
   Genes: WP_008449150.1 or WP_019036034.1 or WP_019036847.1 or WP_024992615.1

55. Phosphatidylethanolamine transport via ABC system (n-C14:1, periplasm)
   ATP [cytosol] + H2O [cytosol] + Phosphatidylethanolamine (ditetradec-7-enoyl, n-C14:1) [cytosol] -> ADP [cytosol] + H+ [cytosol] + Phosphate [cytosol] + Phosphatidylethanolamine (ditetradec-7-enoyl, n-C14:1) [periplasm]
   Genes: WP_008449150.1 or WP_019036034.1 or WP_019036847.1 or WP_024992615.1

56. Phosphatidylethanolamine transport via ABC system (n-C16:0, periplasm)
   ATP [cytosol] + H2O [cytosol] + Phosphatidylethanolamine (dihexadecanoyl, n-C16:0) [cytosol] -> ADP [cytosol] + H+ [cytosol] + Phosphate [cytosol] + Phosphatidylethanolamine (dihexadecanoyl, n-C16:0) [periplasm]
   Genes: WP_008449150.1 or WP_008449702.1 or WP_019036034.1 or WP_019036847.1 or WP_024992615.1

57. Phosphatidylethanolamine transport via ABC system (n-C16:1, periplasm)
   ATP [cytosol] + H2O [cytosol] + Phosphatidylethanolamine (dihexadec-9enoyl, n-C16:1) [cytosol] -> ADP [cytosol] + H+ [cytosol] + Phosphate [cytosol] + Phosphatidylethanolamine (dihexadec-9enoyl, n-C16:1) [periplasm]
   Genes: WP_008449150.1 or WP_008449702.1 or WP_019036034.1 or WP_019036847.1 or WP_024992615.1

58. Phosphatidylethanolamine transport via ABC system (n-C18:0, periplasm)
   ATP [cytosol] + H2O [cytosol] + Phosphatidylethanolamine (dioctadecanoyl, n-C18:0) [cytosol] -> ADP [cytosol] + H+ [cytosol] + Phosphate [cytosol] + Phosphatidylethanolamine (dioctadecanoyl, n-C18:0) [periplasm]
   Genes: WP_008449150.1 or WP_008449702.1 or WP_019036034.1 or WP_019036847.1 or WP_024992615.1

59. Phosphatidylethanolamine transport via ABC system (n-C18:1, periplasm)
   ATP [cytosol] + H2O [cytosol] + Phosphatidylethanolamine (dioctadec-11-enoyl, n-C18:1) [cytosol] -> ADP [cytosol] + H+ [cytosol] + Phosphate [cytosol] + Phosphatidylethanolamine (dioctadec-11-enoyl, n-C18:1) [periplasm]
   Genes: WP_008449150.1 or WP_008449702.1 or WP_019036034.1 or WP_019036847.1 or WP_024992615.1

60. Phosphatidylglycerol transport via ABC system (n-C12:0, periplasm)
   ATP [cytosol] + H2O [cytosol] + Phosphatidylglycerol (didodecanoyl, n-C12:0) [cytosol] -> ADP [cytosol] + H+ [cytosol] + Phosphate [cytosol] + Phosphatidylglycerol (didodecanoyl, n-C12:0) [periplasm]
   Genes: WP_008449150.1 or WP_019036034.1 or WP_019036847.1 or WP_024992615.1

61. Phosphatidylglycerol transport via ABC system (n-C14:0, periplasm)
   ATP [cytosol] + H2O [cytosol] + Phosphatidylglycerol (ditetradecanoyl, n-C14:0) [cytosol] -> ADP [cytosol] + H+ [cytosol] + Phosphate [cytosol] + Phosphatidylglycerol (ditetradecanoyl, n-C14:0) [periplasm]
   Genes: WP_008449150.1 or WP_019036034.1 or WP_019036847.1 or WP_024992615.1

62. Phosphatidylglycerol transport via ABC system (n-C14:1, periplasm)
   ATP [cytosol] + H2O [cytosol] + Phosphatidylglycerol (ditetradec-7-enoyl, n-C14:1) [cytosol] -> ADP [cytosol] + H+ [cytosol] + Phosphate [cytosol] + Phosphatidylglycerol (ditetradec-7-enoyl, n-C14:1) [periplasm]
   Genes: WP_008449150.1 or WP_019036034.1 or WP_019036847.1 or WP_024992615.1

63. Phosphatidylglycerol transport via ABC system (n-C16:0, periplasm)
   ATP [cytosol] + H2O [cytosol] + Phosphatidylglycerol (dihexadecanoyl, n-C16:0) [cytosol] -> ADP [cytosol] + H+ [cytosol] + Phosphate [cytosol] + Phosphatidylglycerol (dihexadecanoyl, n-C16:0) [periplasm]
   Genes: WP_008449150.1 or WP_019036034.1 or WP_019036847.1 or WP_024992615.1

64. Phosphatidylglycerol transport via ABC system (n-C16:1, periplasm)
   ATP [cytosol] + H2O [cytosol] + Phosphatidylglycerol (dihexadec-9-enoyl, n-C16:1) [cytosol] -> ADP [cytosol] + H+ [cytosol] + Phosphate [cytosol] + Phosphatidylglycerol (dihexadec-9-enoyl, n-C16:1) [periplasm]
   Genes: WP_008449150.1 or WP_019036034.1 or WP_019036847.1 or WP_024992615.1

65. Phosphatidylglycerol transport via ABC system (n-C18:0, periplasm)
   ATP [cytosol] + H2O [cytosol] + Phosphatidylglycerol (dioctadecanoyl, n-C18:0) [cytosol] -> ADP [cytosol] + H+ [cytosol] + Phosphate [cytosol] + Phosphatidylglycerol (dioctadecanoyl, n-C18:0) [periplasm]
   Genes: WP_008449150.1 or WP_019036034.1 or WP_019036847.1 or WP_024992615.1

66. Phosphatidylglycerol transport via ABC system (n-C18:1, periplasm)
   ATP [cytosol] + H2O [cytosol] + Phosphatidylglycerol (dioctadec-11-enoyl, n-C18:1) [cytosol] -> ADP [cytosol] + H+ [cytosol] + Phosphate [cytosol] + Phosphatidylglycerol (dioctadec-11-enoyl, n-C18:1) [periplasm]
   Genes: WP_008449150.1 or WP_019036034.1 or WP_019036847.1 or WP_024992615.1

67. Phosphatidylglycerophosphate transport via ABC system (n-C12:0, periplasm)
   ATP [cytosol] + H2O [cytosol] + Phosphatidylglycerophosphate (didodecanoyl, n-C12:0) [cytosol] -> ADP [cytosol] + H+ [cytosol] + Phosphate [cytosol] + Phosphatidylglycerophosphate (didodecanoyl, n-C12:0) [periplasm]
   Genes: WP_008449150.1 or WP_008449702.1 or WP_019036034.1 or WP_019036847.1 or WP_024992615.1

68. Phosphatidylglycerophosphate transport via ABC system (n-C14:0, periplasm)
   ATP [cytosol] + H2O [cytosol] + Phosphatidylglycerophosphate (ditetradecanoyl, n-C14:0) [cytosol] -> ADP [cytosol] + H+ [cytosol] + Phosphate [cytosol] + Phosphatidylglycerophosphate (ditetradecanoyl, n-C14:0) [periplasm]
   Genes: WP_008449150.1 or WP_019036034.1 or WP_019036847.1 or WP_024992615.1

69. Phosphatidylglycerophosphate transport via ABC system (n-C16:0, periplasm)
   ATP [cytosol] + H2O [cytosol] + Phosphatidylglycerophosphate (dihexadecanoyl, n-C16:0) [cytosol] -> ADP [cytosol] + H+ [cytosol] + Phosphate [cytosol] + Phosphatidylglycerophosphate (dihexadecanoyl, n-C16:0) [periplasm]
   Genes: WP_008449150.1 or WP_008449702.1 or WP_019036034.1 or WP_019036847.1 or WP_024992615.1

70. Phosphatidylglycerophosphate transport via ABC system (n-C16:1, periplasm)
   ATP [cytosol] + H2O [cytosol] + Phosphatidylglycerophosphate (dihexadec-9-enoyl, n-C16:1) [cytosol] -> ADP [cytosol] + H+ [cytosol] + Phosphate [cytosol] + Phosphatidylglycerophosphate (dihexadec-9-enoyl, n-C16:1) [periplasm]
   Genes: WP_008449150.1 or WP_008449702.1 or WP_019036034.1 or WP_019036847.1 or WP_024992615.1

71. Phosphatidylglycerophosphate transport via ABC system (n-C18:0, periplasm)
   ATP [cytosol] + H2O [cytosol] + Phosphatidylglycerophosphate (dioctadecanoyl, n-C18:0) [cytosol] -> ADP [cytosol] + H+ [cytosol] + Phosphate [cytosol] + Phosphatidylglycerophosphate (dioctadecanoyl, n-C18:0) [periplasm]
   Genes: WP_008449150.1 or WP_008449702.1 or WP_019036034.1 or WP_019036847.1 or WP_024992615.1

72. Phosphatidylglycerophosphate transport via ABC system (n-C18:1, periplasm)
   ATP [cytosol] + H2O [cytosol] + Phosphatidylglycerophosphate (dioctadec-11-enoyl, n-C18:1) [cytosol] -> ADP [cytosol] + H+ [cytosol] + Phosphate [cytosol] + Phosphatidylglycerophosphate (dioctadec-11-enoyl, n-C18:1) [periplasm]
   Genes: WP_008449150.1 or WP_008449702.1 or WP_019036034.1 or WP_019036847.1 or WP_024992615.1

73. Phosphate transport in via three Na+ symporter (periplasm)
   3 Sodium [periplasm] + Phosphate [periplasm] -> 3 Sodium [cytosol] + Phosphate [cytosol]
   Genes: WP_008447237.1

74. H+/Propionate symporter (periplasm)
   H+ [periplasm] + Propionate (n-C3:0) [periplasm] -> H+ [cytosol] + Propionate (n-C3:0) [cytosol]

75. L-Prolinylglycine (Pro-Gly) transport via ABC system (periplasm)
   ATP [cytosol] + H2O [cytosol] + L-Prolinylglycine [periplasm] -> ADP [cytosol] + H+ [cytosol] + Phosphate [cytosol] + L-Prolinylglycine [cytosol]

76. Putrescine transport via ABC system (periplasm), EC 3.6.3.31
   ATP [cytosol] + H2O [cytosol] + Putrescine [periplasm] -> ADP [cytosol] + H+ [cytosol] + Phosphate [cytosol] + Putrescine [cytosol]
   Genes: WP_019036298.1

77. Salmochelin S4 transport via ABC system periplasm
   ATP [cytosol] + H2O [cytosol] + Salmochelin-S4 [cytosol] -> ADP [cytosol] + H+ [cytosol] + Phosphate [cytosol] + Salmochelin-S4 [periplasm]
   Genes: WP_019036707.1

78. D-tartrate transport via proton symport (3 H) (periplasm)
   3 H+ [periplasm] + D-tartrate [periplasm] -> 3 H+ [cytosol] + D-tartrate [cytosol]

79. Thymidine transport in via proton symport (periplasm)
   H+ [periplasm] + Thymidine [periplasm] <-> H+ [cytosol] + Thymidine [cytosol]
   Genes: WP_019036440.1

80. UHBZ1t LPAREN pp RPAREN
   H+ [periplasm] + 4-Hydroxybenzoate [periplasm] <-> 4-Hydroxybenzoate [cytosol] + H+ [cytosol]

81. Urea transport via facilitate diffusion (periplasm)
   Urea [periplasm] <-> Urea [cytosol]
   Genes: WP_008450199.1

82. Uridine transport in via proton symport (periplasm)
   H+ [periplasm] + Uridine [periplasm] <-> H+ [cytosol] + Uridine [cytosol]
   Genes: WP_019036440.1

83. Xanthine transport in via proton symport (periplasm)
   H+ [periplasm] + Xanthine [periplasm] -> H+ [cytosol] + Xanthine [cytosol]
   Genes: WP_008449291.1

84. Xanthine reversible transport (periplasm)
   Xanthine [periplasm] <-> Xanthine [cytosol]

85. Xanthosine transport via proton symport (periplasm)
   H+ [periplasm] + Xanthosine [periplasm] <-> H+ [cytosol] + Xanthosine [cytosol]
   Genes: WP_019036440.1

86. D-arabinose transport via proton symport (periplasm)
   H+ [periplasm] + D Arabinose [periplasm] -> H+ [cytosol] + D Arabinose [cytosol]

87. D-arabinose transport via proton antiport (periplasm)
   H+ [periplasm] + D Arabinose [cytosol] -> H+ [cytosol] + D Arabinose [periplasm]
   Genes: WP_019036342.1

88. Glutathione export via ABC system (cytoplasm to periplasm)
   ATP [cytosol] + Reduced glutathione [cytosol] + H2O [cytosol] -> ADP [cytosol] + H+ [cytosol] + Phosphate [cytosol] + Reduced glutathione [periplasm]
   Genes: WP_019036707.1

89. Reduced glutathione via ABC system (periplasm)
   ATP [cytosol] + H2O [cytosol] + Reduced glutathione [periplasm] -> ADP [cytosol] + Reduced glutathione [cytosol] + H+ [cytosol] + Phosphate [cytosol]

90. Indole transport via proton symport, irreversible (periplasm)
   H+ [cytosol] + Indole [cytosol] -> H+ [periplasm] + Indole [periplasm]
   Genes: WP_019035671.1 or (WP_019035671.1 and WP_019035672.1)

91. Indole transport via proton symport, reversible (periplasm)
   H+ [periplasm] + Indole [periplasm] <-> H+ [cytosol] + Indole [cytosol]

Genes: WP_008449291.1, WP_019036523.1, WP_019036440.1, WP_008450616.1, WP_019036342.1, WP_008447212.1, WP_019036707.1, WP_019035725.1, WP_019035671.1, WP_019035672.1, WP_008449150.1, WP_019036034.1, WP_024992615.1, WP_008447556.1, WP_019036847.1, WP_008449702.1, WP_008447237.1, WP_019036298.1, WP_008450199.1